reconC (resendislab/Modeling_Heterogeneity_Cancer_Metabolism_MICOM): Transport, lysosomal
Organism: Homo sapiens
9 reactions and 1 gene.

1. 5-glutamyl-10FTHF transport, lysosomal (10FTHF5GLUtl)
   10-formyltetrahydrofolate-[Glu](5) [cytoplasm] → 10-formyltetrahydrofolate-[Glu](5) [lysosome]
   Evidence: PMID 11375437
   Note: carrier-mediated transport - but which and how is unknown IT

2. 10-Formyltetrahydrofolate lysosomal transport via diffusion (10FTHFtl)
   10-formyltetrahydrofolate(2-) [cytoplasm] ⇌ 10-formyltetrahydrofolate(2-) [lysosome]
   Evidence: PMID 11375437

3. 5-glutamyl-THF transport, lysosomal (5THFtl)
   pentaglutamyl folate (THF) [cytoplasm] → pentaglutamyl folate (THF) [lysosome]
   Evidence: PMID 11375437
   Note: carrier-mediated transport - but which and how is unknown IT

4. N-acetylneuraminate transport into lysososme (ACNAMlt)
   H+ [cytoplasm] + N-acetylneuraminate [cytoplasm] ⇌ H+ [lysosome] + N-acetylneuraminate [lysosome]
   Genes: SLC17A5
   Evidence: PMID 2768261, 10581036, 2768266
   Note: H symport into lysososome. See PMID: 2768261 and PMID: 10581036 ( for human evidence). Sialic acid storage disorders (due to transporter mutations) require import and export e.g. PMID: 2768266 NJ

5. glucuronate transport into lysososme (GLCURtly)
   H+ [cytoplasm] + D-glucuronate [cytoplasm] ⇌ H+ [lysosome] + D-glucuronate [lysosome]
   Genes: SLC17A5
   Evidence: PMID 2768261, 10581036, 2768266
   Note: H symport into lysososome. See PMID: 2768261 and PMID: 10581036 ( for human evidence). Sialic acid storage disorders (due to transporter mutations) require import and export e.g. PMID: 2768266 NJ renamed from GLCURlt to GLCURtly - NCD

6. Glutamate transport, lysosomal (GLUt7l)
   L-glutamate(1-) [lysosome] → L-glutamate(1-) [cytoplasm]

7. H2O transport, lysosomal (H2Otly)
   H2O [cytoplasm] ⇌ H2O [lysosome]

8. iduronate transport into lysososme (IDOURtly)
   H+ [cytoplasm] + aldehydo-L-iduronate [cytoplasm] ⇌ H+ [lysosome] + aldehydo-L-iduronate [lysosome]
   Genes: SLC17A5
   Evidence: PMID 2768261, 10581036, 2768266, 9852127
   Note: H symport into lysososome. See PMID: 2768261 and PMID: 10581036 (for human evidence). Sialic acid storage disorders (due to transporter mutations) require import and export e.g. PMID: 2768266 NJ renamed from GLCURlt to GLCURtly - NCD added IdoA reaction - NCD

9. 5,6,7,8-Tetrahydrofolate transport, diffusion, lysosomal (THFtl)
   (6S)-5,6,7,8-tetrahydrofolate(2-) [cytoplasm] ⇌ (6S)-5,6,7,8-tetrahydrofolate(2-) [lysosome]
   Evidence: PMID 11375437